One carbon pool by folate in Saccharomyces cerevisiae
Subsystem of Saccharomyces_cerevisiae_(baker's_yeast)_SEED_model (yw595/SEED), a genome-scale metabolic model of Saccharomyces cerevisiae. It holds 13 reactions and 7 genes.
The model file names no subsystems; reactions are grouped by the subsystem or pathway that their identifiers have in BiGG, VMH, KEGG or MetaCyc, so a group may be only a fragment of its pathway.

1. 5-methyltetrahydrofolate:NADP+ oxidoreductase, EC 1.5.1.20
   NADP + 5-Methyltetrahydrofolate <-> NADPH + H+ + 5-10-Methylenetetrahydrofolate  (cytosol)
   Genes: MET13

2. 5,10-methylenetetrahydrofolate:NADP+ oxidoreductase, EC 1.5.1.5
   NADP + 5-10-Methylenetetrahydrofolate <-> NADPH + 5-10-Methenyltetrahydrofolate  (cytosol)
   Genes: ADE3

3. 5,10-Methenyltetrahydrofolate 5-hydrolase(decyclizing), EC 6.3.4.3
   H2O + 5-10-Methenyltetrahydrofolate <-> H+ + 10-Formyltetrahydrofolate  (cytosol)
   Genes: ADE3

4. 10-Formyltetrahydrofolate:L-methionyl-tRNA N-formyltransferase, EC 2.1.2.9
   10-Formyltetrahydrofolate + L-Methionyl-tRNA <-> H+ + Tetrahydrofolate + N-Formylmethionyl-tRNA  (cytosol)
   Genes: FMT1

5. 5,6,7,8-Tetrahydrofolate:NADP+ oxidoreductase, EC 1.5.1.3
   NADP + Tetrahydrofolate <-> NADPH + H+ + Dihydrofolate  (cytosol)
   Genes: DFR1

6. 5,6,7,8-Tetrahydrofolate:NADP+ oxidoreductase, EC 1.5.1.3
   NADP + Tetrahydrofolate <-> NADPH + H+ + Dihydrofolate  (cytosol)
   Genes: DFR1

7. Formate:tetrahydrofolate ligase (ADP-forming), EC 3.5.4.9
   ATP + Formate + Tetrahydrofolate <-> ADP + Phosphate + 10-Formyltetrahydrofolate  (cytosol)
   Genes: ADE3

8. Formate:tetrahydrofolate ligase (ADP-forming), EC 3.5.4.9
   ATP + Formate + Tetrahydrofolate <-> ADP + Phosphate + 10-Formyltetrahydrofolate  (cytosol)
   Genes: ADE3

9. 5,10-methylenetetrahydrofolate:NAD+ oxidoreductase, EC 1.5.1.15
   NAD + 5-10-Methylenetetrahydrofolate <-> NADH + 5-10-Methenyltetrahydrofolate  (cytosol)
   Genes: MTD1

10. 5,10-methylenetetrahydrofolate:NADP+ oxidoreductase, EC 1.5.1.5
   NADP + 5-10-Methylenetetrahydrofolate <-> NADPH + 5-10-Methenyltetrahydrofolate  (cytosol)
   Genes: ADE3

11. S-Aminomethyldihydrolipoylprotein:(6S)-tetrahydrofolate, EC 2.1.2.10
   H2O + 5-10-Methenyltetrahydrofolate <-> H+ + 5-Formyltetrahydrofolate  (cytosol)
   Genes: GCV2

12. 5-Formyltetrahydrofolate cyclo-ligase (ADP-forming), EC 6.3.3.2
   ATP + 5-Formyltetrahydrofolate -> ADP + Phosphate + 5-10-Methenyltetrahydrofolate  (cytosol)
   Genes: FAU1

13. 5-Formyltetrahydrofolate cyclo-ligase (ADP-forming), EC 6.3.3.2
   ATP + 5-Formyltetrahydrofolate -> ADP + Phosphate + 5-10-Methenyltetrahydrofolate  (cytosol)
   Genes: FAU1